SRR9220051.asm1 (Gibbons-Lab/2021_microbiome_course_data): Heavy Metal Tolerance
Organism: an organism or community that the file does not name
6 reactions and 3 genes.
The model file names no subsystems; reactions are grouped by the subsystem or pathway that their identifiers have in BiGG, VMH, KEGG or MetaCyc, so a group may be only a fragment of its pathway.

1. Arsenite transporter via proton antiport  periplasm
   Arsenite [cytosol] + H+ [periplasm] → Arsenite [periplasm] + H+ [cytosol]
   Genes: k141_195_178

2. Cadmium  Cd2  transport out via proton antiport  cytosolexternal
   Cadmium [cytosol] + H+ [periplasm] → Cadmium [extracellular space] + H+ [cytosol]
   Genes: k141_151_7

3. Cadmium  Cd2  transport out via proton antiport  periplasmexternal
   Cadmium [periplasm] + H+ [periplasm] → Cadmium [extracellular space] + H+ [cytosol]
   Genes: k141_151_7

4. Copper  Cu2  transport out via proton antiport  periplasm
   Copper [cytosol] + H+ [periplasm] + Potassium [periplasm] → Copper [periplasm] + H+ [cytosol] + Potassium [cytosol]
   Genes: k141_100_3

5. Zinc  Zn2  transport out via proton antiport  cytosolexternal
   H+ [periplasm] + Zinc [cytosol] → H+ [cytosol] + Zinc [extracellular space]
   Genes: k141_151_7

6. Zinc  Zn2  transport out via proton antiport  periplasmexternal
   H+ [periplasm] + Zinc [periplasm] → H+ [cytosol] + Zinc [extracellular space]
   Genes: k141_151_7